Valine, leucine, and isoleucine metabolism in Helicobacter pylori 35A
Subsystem of AGORA2 Helicobacter pylori 35A, a genome-scale metabolic model of Helicobacter pylori 35A, version 2.01. It holds 15 reactions and 8 genes.
Reactions are grouped by the subsystem they have in other AGORA2 strains.

1. (S)-2-Aceto-2-hydroxybutanoate isomerase, EC 1.1.1.86, 5.4.99.3
   (S)-2-Aceto-2-hydroxybutanoate <-> (R)-3-Hydroxy-3-methyl-2-oxopentanoate  (cytoplasm)
   Genes: WP_001207776.1 or HMPREF4655_RS02755 or HMPREF4655_RS02755 or WP_001207776.1

2. (R)-2,3-Dihydroxy-3-methylpentanoate:NADP+ oxidoreductase, EC 1.1.1.86
   (R)-2,3-Dihydroxy-3-methylpentanoate + NADP+ <-> (R)-3-Hydroxy-3-methyl-2-oxopentanoate + H+ + NADPH  (cytoplasm)
   Genes: HMPREF4655_RS02755 or WP_001207776.1 or HMPREF4655_RS02755 or WP_001207776.1

3. acetolactate synthase, EC 2.2.1.6
   H+ + 2 Pyruvate -> (S)-2-Acetolactate + CO2  (cytoplasm)
   Genes: WP_000751009.1

4. (S)-2-Acetolactate isomerase, EC 5.4.99.3, 1.1.1.86
   (S)-2-Acetolactate <-> 2-Oxo-3-hydroxyisovalerate  (cytoplasm)
   Genes: 585535.5.578.peg

5. ketol-acid reductoisomerase (2,3-dihydroxy-3-methylbutanoate), EC 1.1.1.86
   (R)-2,3-Dihydroxy-3-methylbutanoate + NADP+ <-> 2-Oxo-3-hydroxyisovalerate + H+ + NADPH  (cytoplasm)
   Genes: 585535.5.578.peg

6. ketol-acid reductoisomerase (2,3-dihydroxy-3-methylbutanoate), EC 1.1.1.86
   (R)-2,3-Dihydroxy-3-methylbutanoate + NADP+ <-> (S)-2-Acetolactate + H+ + NADPH  (cytoplasm)
   Genes: 585535.5.578.peg

7. pyruvatethiamin diphosphate acetaldehydetransferase, EC 2.2.1.6
   H+ + Pyruvate + Thiamine diphosphate -> CO2 + Hydroxy ethyl Thiamin diphosphate  (cytoplasm)
   Genes: WP_000751009.1

8. Isoleucine Transaminase, EC 2.6.1.42
   2-Oxoglutarate + L-isoleucine <-> 3-methyl-2-oxopentanoate + L-glutamate  (cytoplasm)
   Genes: 585535.5.65_18.peg

9. 2-oxoisovalerate dehydrogenase (acylating; 3-methyl-2-oxopentanoate), EC 1.2.1.25
   3-methyl-2-oxopentanoate + CoA + NAD+ -> 2-methylbutanoyl-CoA(4-) + CO2 + NADH  (cytoplasm)

10. Leucine Transaminase, EC 2.6.1.42, 2.6.1.6, 2.6.1.67
   2-Oxoglutarate + L-leucine <-> 4-methyl-2-oxopentanoate + L-glutamate  (cytoplasm)
   Genes: 585535.5.65_18.peg

11. 2-oxoisovalerate dehydrogenase (acylating; 4-methyl-2-oxopentaoate), EC 1.2.1.25
   4-methyl-2-oxopentanoate + CoA + NAD+ <-> CO2 + Isovaleryl-CoA + NADH  (cytoplasm)

12. Valine Transaminase, EC 2.6.1.42, 2.6.1.6
   2-Oxoglutarate + L-valine <-> 3-methyl-2-oxobutanoate + L-glutamate  (cytoplasm)
   Genes: 585535.5.65_18.peg

13. ketol-acid reductoisomerase (2-Acetolactate), EC 1.1.1.86
   (S)-2-Aceto-2-hydroxybutanoate + H+ + NADPH <-> (R)-2,3-Dihydroxy-3-methylpentanoate + NADP+  (cytoplasm)
   Genes: 585535.5.578.peg

14. 2-Methylacetyl-CoA thiolase, EC 2.3.1.16
   2-methylacetoacetyl-CoA(4-) + CoA -> Acetyl-CoA + Propanoyl-CoA  (cytoplasm)
   Genes: HMPREF4655_RS04405

15. 3-oxoacid CoA-transferase (Succinyl-CoA: acetoacetate), EC 2.8.3.5
   Acetoacetate + Succinyl-CoA <-> Acetoacetyl-CoA + Succinate  (cytoplasm)
   Genes: HMPREF4655_RS04395 or HMPREF4655_RS04400